One subsystem of AGORA 1.03 Eggerthella sp. YY7918, a genome-scale metabolic model of Eggerthella sp. YY7918: 3 reactions and 2 genes.

1. GTP diphosphokinase, EC 2.7.6.5
   ATP + GTP -> AMP + Guanosine 3-diphosphate 5-triphosphate + H+  (cytosol)
   Genes: 502558.6.peg.2399

2. Riboflavin Kinase, EC 2.7.1.26
   ATP + Riboflavin -> ADP + FMN + H+  (cytosol)
   Genes: 502558.6.peg.1195 and 502558.6.peg.1195

3. FMN Adenylyltransferase, EC 2.7.7.2
   ATP + FMN + H+ -> FAD + Diphosphate  (cytosol)
   Genes: 502558.6.peg.1195 and 502558.6.peg.1195

Genes: 502558.6.peg.1195, 502558.6.peg.2399

Subsystem: Vitamin B2 metabolism